One subsystem of reduced_model_S10 (LewisLabUCSD/iCHO3K), a genome-scale metabolic model of an organism or community that the file does not name: 15 reactions and 7 genes.

1. GTP cyclohydrolase I, EC 3.5.4.16
   h2o + gtp c10h12n5o14p3 => H+ + formate + 2-amino-4-hydroxy-6-(erythro-1,2,3-trihydroxypropyl)dihydropteridine triphosphate  (cytosol)
   Genes: Gch1

2. 6-pyruvoyltetrahydropterin synthase, EC 4.2.3.12
   2-amino-4-hydroxy-6-(erythro-1,2,3-trihydroxypropyl)dihydropteridine triphosphate => inorganic triphosphate + 6-pyruvoyl-5,6,7,8-tetrahydropterin  (cytosol)
   Genes: Pts

3. sepiapterin reductase, EC 1.1.1.153
   2 H+ + 2 NADPH + 6-pyruvoyl-5,6,7,8-tetrahydropterin => 2 NADP+ + tetrahydrobiopterin  (cytosol)
   Genes: Spr

4. NADPH:6,7-dihydropteridine oxidoreductase Folate biosynthesis EC:1.5.1.34
   H+ + NADPH + 6,7-dihydrobiopterin <=> NADP+ + tetrahydrobiopterin  (cytosol)
   Genes: Qdpr

5. L-Phenylalanine,tetrahydrobiopterin:oxygen oxidoreductase (4-hydroxylating) Phenylalanine, tyrosine and tryptophan biosynthesis EC:1.14.16.1
   o2 + l-phenylalanine + tetrahydrobiopterin => h2o + l-tyrosine + 6,7-dihydrobiopterin  (cytosol)
   Genes: Pah

6. 6,7-dihydropteridine reductase, EC 1.5.1.34
   H+ + NADH + 6,7-dihydrobiopterin => NAD+ + tetrahydrobiopterin  (cytosol)
   Genes: Qdpr

7. 6-Lactoyl-5,6,7,8-tetrahydropterin:NADP+ 2-oxidoreductase, EC 1.1.1.153, 1.1.1.220
   H+ + NADPH + 6-pyruvoyl-5,6,7,8-tetrahydropterin => NADP+ + 6-lactoyl-5,6,7,8-tetrahydropterin  (cytosol)
   Genes: Spr

8. L-Tryptophan,tetrahydrobiopterin:oxygen oxidoreductase (5-hydroxylating) Tryptophan metabolism EC:1.14.16.4, EC 1.1.1.153
   H+ + NADPH + 6-lactoyl-5,6,7,8-tetrahydropterin => NADP+ + tetrahydrobiopterin  (cytosol)
   Genes: Spr

9. 2-Amino-4-hydroxy-6-(erythro-1,2,3-trihydroxypropyl) dihydropteridine triphosphate 7,8-8,9-dihydrolase Folate biosynthesis EC:3.5.4.16
   4 H+ + h2o + 2-amino-4-hydroxy-6-(erythro-1,2,3-trihydroxypropyl)dihydropteridine triphosphate <=> 2,5-diamino-6-(5-triphosphoryl-3,4-trihydroxy-2-oxopentyl)- amino-4-oxopyrimidine  (cytosol)
   Genes: Gch1

10. 2,5-diaminopyrimidine nucleoside triphosphate mutase EC:3.5.4.16
   2,5-diaminopyrimidine nucleoside triphosphate <=> 2,5-diamino-6-(5-triphosphoryl-3,4-trihydroxy-2-oxopentyl)- amino-4-oxopyrimidine  (cytosol)
   Genes: Gch1

11. GTP cyclohydrolase I, nuclear, EC 3.5.4.16
   h2o + gtp c10h12n5o14p3 => H+ + formate + 7,8-dihydroneopterin 3'-triphosphate(4-)  (nucleus)
   Genes: Gch1

12. 6-pyruvoyltetrahydropterin synthase, nuclear, EC 4.2.3.12
   7,8-dihydroneopterin 3'-triphosphate(4-) => triphosphate(4-) + 6-pyruvoyl-5,6,7,8-tetrahydropterin  (nucleus)
   Genes: Pts

13. sepiapterin reductase, nuclear, EC 1.1.1.153
   2 H+ + 2 nadph(-4) + 6-pyruvoyl-5,6,7,8-tetrahydropterin => 2 nadp(-3) + tetrahydrobiopterin  (nucleus)
   Genes: Spr

14. RE0830
   tetrahydrobiopterin-4a-carbinolamine <=> h2o + 7,8-dihydrobiopterin  (cytosol)
   Genes: Pcbd1 or Pcbd2

15. GTP 7,8-8,9-dihydrolase, EC 3.5.4.16
   4 H+ + h2o + gtp c10h12n5o14p3 => formamidopyrimidine nucleoside triphosphate  (cytosol)
   Genes: Gch1

Genes: Qdpr, Gch1, Pts, Pah, Pcbd1, Pcbd2, Spr

Subsystem: TETRAHYDROBIOPTERIN METABOLISM